A KEGG organism pathway
Organism: Amygdalobacter nucleatus (Prokaryotes > Bacteria > Clostridia > Amygdalobacter)
The steps and any description are KEGG's general ones. This genome's genes are matched to them by orthology.

Reaction sequence 1
1) Acetyl-CoA <=> Acetyl phosphate. Acetyl-CoA + Orthophosphate <=> CoA + Acetyl phosphate (R00230, EC 2.3.1.8). Catalysed by phosphate acetyltransferase: pta (PYS63_00485).
2) Acetyl phosphate <=> Acetate. ATP + Acetate <=> ADP + Acetyl phosphate (R00315, EC 2.7.2.1). Catalysed by acetate kinase: PYS63_00490.

Reaction sequence 2 (genes listed for only part of it)
1) CO2 + D-Ribulose 1,5-bisphosphate <=> 3-Phospho-D-glycerate. Reaction R00024. No gene is listed for this step.
2) 3-Phospho-D-glycerate <=> 3-Phospho-D-glyceroyl phosphate. ATP + 3-Phospho-D-glycerate <=> ADP + 3-Phospho-D-glyceroyl phosphate (R01512, EC 2.7.2.3). Catalysed by phosphoglycerate kinase: tpiA (PYS63_05720).
3) 3-Phospho-D-glyceroyl phosphate <=> D-Glyceraldehyde 3-phosphate. D-Glyceraldehyde 3-phosphate + Orthophosphate + NAD+ <=> 3-Phospho-D-glyceroyl phosphate + NADH + H+ (R01061, EC 1.2.1.12). Catalysed by glyceraldehyde 3-phosphate dehydrogenase (phosphorylating): gap (PYS63_02565).
4) D-Glyceraldehyde 3-phosphate <=> Glycerone phosphate (R01015, EC 5.3.1.1). Catalysed by triosephosphate isomerase (TIM): tpiA.
5) D-Glyceraldehyde 3-phosphate + Glycerone phosphate <=> D-Fructose 1,6-bisphosphate. D-Fructose 1,6-bisphosphate <=> Glycerone phosphate + D-Glyceraldehyde 3-phosphate (R01068, EC 4.1.2.13). Catalysed by fructose-bisphosphate aldolase, class II: PYS63_01445, PYS63_02175.
6) D-Fructose 1,6-bisphosphate <=> D-Fructose 6-phosphate. Reaction R00762. No gene is listed for this step.
7) D-Fructose 6-phosphate + D-Glyceraldehyde 3-phosphate <=> D-Erythrose 4-phosphate + D-Xylulose 5-phosphate (R01067, EC 2.2.1.1). Catalysed by transketolase: PYS63_04870.
8) D-Erythrose 4-phosphate + Glycerone phosphate <=> Sedoheptulose 1,7-bisphosphate. Sedoheptulose 1,7-bisphosphate <=> Glycerone phosphate + D-Erythrose 4-phosphate (R01829, EC 4.1.2.13). Catalysed by fructose-bisphosphate aldolase, class II: PYS63_01445, PYS63_02175.
9) From the product of step 7: D-Erythrose 4-phosphate + D-Fructose 6-phosphate <=> Sedoheptulose 7-phosphate + D-Glyceraldehyde 3-phosphate. Reaction R08575. No gene is listed for this step.
10) From the product of step 8: Sedoheptulose 1,7-bisphosphate <=> Sedoheptulose 7-phosphate. Reaction R01845. No gene is listed for this step.
11) Sedoheptulose 7-phosphate + D-Glyceraldehyde 3-phosphate <=> D-Ribose 5-phosphate + D-Xylulose 5-phosphate (R01641, EC 2.2.1.1). Catalysed by transketolase: PYS63_04870.
12) D-Ribose 5-phosphate <=> D-Ribulose 5-phosphate (R01056, EC 5.3.1.6). Catalysed by ribose 5-phosphate isomerase B: rpiB (PYS63_00105).
13) From the product of step 11: D-Xylulose 5-phosphate <=> D-Ribulose 5-phosphate. D-Ribulose 5-phosphate <=> D-Xylulose 5-phosphate (R01529, EC 5.1.3.1). Catalysed by ribulose-phosphate 3-epimerase: rpe (PYS63_03575).
14) D-Ribulose 5-phosphate <=> D-Ribulose 1,5-bisphosphate. Reaction R01523. No gene is listed for this step.

Reaction sequence 3 (genes listed for only part of it)
1) beta-D-Glucose 6-phosphate <=> D-Glucono-1,5-lactone 6-phosphate. Reaction R02736 or R10907. No gene is listed for this step.
2) D-Glucono-1,5-lactone 6-phosphate <=> 6-Phospho-D-gluconate. Reaction R02035. No gene is listed for this step.
3) 6-Phospho-D-gluconate <=> D-Ribulose 5-phosphate. Reaction R01528 or R10221. No gene is listed for this step.
4) D-Ribulose 5-phosphate <=> D-Xylulose 5-phosphate. Reaction R01529 (rpe), as in step 13 of reaction sequence 2.
5) From the product of step 3: D-Ribulose 5-phosphate <=> D-Ribose 5-phosphate. Reaction R01056 (rpiB), as in step 12 of reaction sequence 2.
6) D-Ribose 5-phosphate + D-Xylulose 5-phosphate <=> Sedoheptulose 7-phosphate + D-Glyceraldehyde 3-phosphate. Reaction R01641 (PYS63_04870), as in step 11 of reaction sequence 2.
7) Sedoheptulose 7-phosphate + D-Glyceraldehyde 3-phosphate <=> D-Erythrose 4-phosphate + D-Fructose 6-phosphate. Reaction R08575. No gene is listed for this step.
8) D-Erythrose 4-phosphate + D-Xylulose 5-phosphate <=> D-Fructose 6-phosphate + D-Glyceraldehyde 3-phosphate. Reaction R01067 (PYS63_04870), as in step 7 of reaction sequence 2.
9) D-Fructose 6-phosphate <=> alpha-D-Glucose 6-phosphate. alpha-D-Glucose 6-phosphate <=> D-Fructose 6-phosphate (R13199, EC 5.3.1.9). Catalysed by glucose-6-phosphate isomerase: PYS63_03300.
10) alpha-D-Glucose 6-phosphate <=> beta-D-Glucose 6-phosphate (R02739, EC 5.3.1.9). Catalysed by glucose-6-phosphate isomerase: PYS63_03300.

Further reactions
* Fumarate <=> (S)-Malate. (S)-Malate <=> Fumarate + H2O (R01082, EC 4.2.1.2). Catalysed by fumarate hydratase, class II: PYS63_02905.
* Acetaldehyde <=> Acetyl-CoA. Acetaldehyde + CoA + NAD+ <=> Acetyl-CoA + NADH + H+ (R00228, EC 1.2.1.10). Catalysed by acetaldehyde dehydrogenase / alcohol dehydrogenase: adhE (PYS63_02530).
* Acetyl-CoA <=> Pyruvate. 2 Reduced ferredoxin + Acetyl-CoA + CO2 + 2 H+ <=> 2 Oxidized ferredoxin + Pyruvate + CoA (R01196, EC 1.2.7.1). Catalysed by pyruvate-ferredoxin/flavodoxin oxidoreductase: nifJ (PYS63_05715).
* Acetyl-CoA <=> Pyruvate. Pyruvate + CoA + Oxidized flavodoxin <=> Acetyl-CoA + CO2 + Reduced flavodoxin (R10866, EC 1.2.8.1). Catalysed by pyruvate-ferredoxin/flavodoxin oxidoreductase: nifJ.
* Pyruvate <=> Phosphoenolpyruvate. ATP + Pyruvate + Orthophosphate <=> AMP + Phosphoenolpyruvate + Diphosphate (R00206, EC 2.7.9.1). Catalysed by pyruvate, orthophosphate dikinase: ppdK (PYS63_02520).
* D-Glycerate <=> 2-Phospho-D-glycerate. D-Glycerate + ATP <=> 2-Phospho-D-glycerate + ADP (R08572, EC 2.7.1.165). Catalysed by glycerate 2-kinase: PYS63_01380.
* 2-Phospho-D-glycerate <=> Phosphoenolpyruvate. 2-Phospho-D-glycerate <=> Phosphoenolpyruvate + H2O (R00658, EC 4.2.1.11). Catalysed by enolase 1/2/3: eno (PYS63_06880).
* Formate + Tetrahydrofolate <=> 10-Formyltetrahydrofolate. Tetrahydrofolate + Formate + ATP <=> ADP + Orthophosphate + 10-Formyltetrahydrofolate (R00943, EC 6.3.4.3). Catalysed by formate--tetrahydrofolate ligase: PYS63_02930.
* 10-Formyltetrahydrofolate <=> 5,10-Methenyltetrahydrofolate. 5,10-Methenyltetrahydrofolate + H2O <=> 10-Formyltetrahydrofolate + H+ (R01655, EC 3.5.4.9). Catalysed by methylenetetrahydrofolate dehydrogenase (NADP+) / methenyltetrahydrofolate cyclohydrolase: PYS63_04320.
* 5,10-Methenyltetrahydrofolate <=> 5,10-Methylenetetrahydrofolate. 5,10-Methylenetetrahydrofolate + NADP+ <=> 5,10-Methenyltetrahydrofolate + NADPH (R01220, EC 1.5.1.5). Catalysed by methylenetetrahydrofolate dehydrogenase (NADP+) / methenyltetrahydrofolate cyclohydrolase: PYS63_04320.
* D-Galacturonate <=> D-Tagaturonate (R01983, EC 5.3.1.12). Catalysed by glucuronate isomerase: uxaC (PYS63_01875).
* 2-Dehydro-3-deoxy-6-phospho-D-gluconate <=> Pyruvate + D-Glyceraldehyde 3-phosphate. 2-Dehydro-3-deoxy-6-phospho-D-gluconate <=> D-Glyceraldehyde 3-phosphate + Pyruvate (R05605, EC 4.1.2.14). Catalysed by 2-dehydro-3-deoxyphosphogluconate aldolase / (4S)-4-hydroxy-2-oxoglutarate aldolase: eda (PYS63_01870).
* D-Fructose 6-phosphate <=> D-Fructose 1,6-bisphosphate. ATP + D-Fructose 6-phosphate <=> ADP + D-Fructose 1,6-bisphosphate (R00756, EC 2.7.1.11). Catalysed by 6-phosphofructokinase 1: pfkA (PYS63_03605); ATP-dependent phosphofructokinase / diphosphate-dependent phosphofructokinase: PYS63_00415.
* Acetate <=> Acetyl-CoA. ATP + Acetate + CoA <=> ADP + Acetyl-CoA + Orthophosphate (R00229, EC 6.2.1.13). Catalysed by acetate---CoA ligase (ADP-forming) subunit alpha: PYS63_01690.
* Ethylene glycol <=> Glycolaldehyde. Ethylene glycol + NAD+ <=> Glycolaldehyde + NADH + H+ (R01781, EC 1.1.1.77). Catalysed by lactaldehyde reductase: fucO (PYS63_02705).
* Pyruvate <=> Phosphoenolpyruvate. ATP + Pyruvate <=> ADP + Phosphoenolpyruvate (R00200, EC 2.7.1.40). Catalysed by pyruvate kinase: pyk (PYS63_02430).
* Pyruvate <=> Acetyl-CoA. Acetyl-CoA + Formate <=> CoA + Pyruvate (R00212, EC 2.3.1.54). Catalysed by formate C-acetyltransferase: pflB (PYS63_05185).
* L-Glutamate <=> L-Glutamyl-tRNA(Glu). tRNA(Glu) + L-Glutamate + ATP <=> L-Glutamyl-tRNA(Glu) + Diphosphate + AMP (R05578, EC 6.1.1.17). Catalysed by glutamyl-tRNA synthetase: gltX (PYS63_00550).
* Glycerone phosphate <=> Methylglyoxal. Glycerone phosphate <=> Methylglyoxal + Orthophosphate (R01016, EC 4.2.3.3). Catalysed by methylglyoxal synthase: PYS63_03135.
* D-Fructose 6-phosphate <=> D-Fructose 1,6-bisphosphate. Diphosphate + D-Fructose 6-phosphate <=> Orthophosphate + D-Fructose 1,6-bisphosphate (R00764, EC 2.7.1.90). Catalysed by ATP-dependent phosphofructokinase / diphosphate-dependent phosphofructokinase: PYS63_00415.
* D-Ribose 5-phosphate <=> 5-Phospho-alpha-D-ribose 1-diphosphate. ATP + D-Ribose 5-phosphate <=> AMP + 5-Phospho-alpha-D-ribose 1-diphosphate (R01049, EC 2.7.6.1). Catalysed by ribose-phosphate pyrophosphokinase: prs (PYS63_03095), PYS63_03100.
* Glutaconyl-1-CoA <=> Crotonoyl-CoA. Glutaconyl-1-CoA <=> Crotonoyl-CoA + CO2 (R03028, EC 1.3.8.6, 7.2.4.5). Catalysed by carboxybiotin decarboxylase: PYS63_02070; glutaconyl-CoA/methylmalonyl-CoA decarboxylase subunit gamma: PYS63_02065.
* 2-Phospho-D-glycerate <=> 3-Phospho-D-glycerate (R01518, EC 5.4.2.11). Catalysed by 2,3-bisphosphoglycerate-dependent phosphoglycerate mutase: gpmA (PYS63_00180).
* alpha-D-Glucose 6-phosphate <=> beta-D-Fructose 6-phosphate (R02740, EC 5.3.1.9). Catalysed by glucose-6-phosphate isomerase: PYS63_03300.
* Ammonia <=> L-Glutamine. ATP + L-Glutamate + Ammonia <=> ADP + Orthophosphate + L-Glutamine (R00253, EC 6.3.1.2). Catalysed by glutamine synthetase: glnA (PYS63_01390).
* 3'-Phosphoadenylyl sulfate <=> Adenylyl sulfate. 3'-Phosphoadenylyl sulfate + H2O <=> Adenylyl sulfate + Orthophosphate (R00508, EC 3.1.3.7). Catalysed by bifunctional oligoribonuclease and PAP phosphatase NrnA: PYS63_06240.
* Carbamoyl phosphate <=> Ammonia + CO2. ATP + Ammonia + HCO3- <=> ADP + Carbamoyl phosphate + H2O (R00150, EC 2.7.2.2). Catalysed by carbamate kinase: arcC (PYS63_05345).
* Ethanol <=> Acetaldehyde. Ethanol + NAD+ <=> Acetaldehyde + NADH + H+ (R00754, EC 1.1.1.1). Catalysed by acetaldehyde dehydrogenase / alcohol dehydrogenase: adhE.
* D-Fructose 1-phosphate <=> Glycerone phosphate. D-Fructose 1-phosphate <=> Glycerone phosphate + D-Glyceraldehyde (R02568, EC 4.1.2.13). Catalysed by fructose-bisphosphate aldolase, class II: PYS63_01445, PYS63_02175.
* alpha-D-Glucose <=> beta-D-Glucose (R01602, EC 5.1.3.3). Catalysed by aldose 1-epimerase: PYS63_04150.
* beta-D-Glucose <=> beta-D-Glucose 6-phosphate. ATP + beta-D-Glucose <=> ADP + beta-D-Glucose 6-phosphate (R01600, EC 2.7.1.1). Catalysed by hexokinase: PYS63_03415.
* alpha-D-Glucose <=> alpha-D-Glucose 6-phosphate. ATP + alpha-D-Glucose <=> ADP + alpha-D-Glucose 6-phosphate (R01786, EC 2.7.1.1). Catalysed by hexokinase: PYS63_03415.
* D-Glucose 1-phosphate <=> alpha-D-Glucose 6-phosphate (R00959, EC 5.4.2.2). Catalysed by phosphoglucomutase: PYS63_03590, PYS63_04955.
* Butanal <=> Butanoyl-CoA. Butanal + CoA + NAD+ <=> Butanoyl-CoA + NADH + H+ (R01172, EC 1.2.1.10). Catalysed by acetaldehyde dehydrogenase / alcohol dehydrogenase: adhE.
* D-Glucuronate <=> D-Fructuronate (R01482, EC 5.3.1.12). Catalysed by glucuronate isomerase: uxaC.
* L-Rhamnulose <=> L-Rhamnulose 1-phosphate. ATP + L-Rhamnulose <=> ADP + L-Rhamnulose 1-phosphate (R03014, EC 2.7.1.5). Catalysed by rhamnulokinase: PYS63_04570.
* D-Mannonate <=> D-Fructuronate. D-Mannonate + NAD+ <=> D-Fructuronate + NADH + H+ (R02454, EC 1.1.1.57). Catalysed by fructuronate reductase: PYS63_01880.
* L-Fucose <=> L-Fuculose (R03163, EC 5.3.1.25, 5.3.1.3). Catalysed by L-fucose/D-arabinose isomerase: PYS63_04565.
* L-Fuculose 1-phosphate <=> (S)-Lactaldehyde + Glycerone phosphate. L-Fuculose 1-phosphate <=> Glycerone phosphate + (S)-Lactaldehyde (R02262, EC 4.1.2.17). Catalysed by L-fuculose-phosphate aldolase: PYS63_04560.
* D-Allose 6-phosphate <=> D-Allulose 6-phosphate (R09030, EC 5.3.1.6). Catalysed by ribose 5-phosphate isomerase B: rpiB.
* trans-3-Chloro-2-propene-1-ol <=> trans-3-Chloroallyl aldehyde. trans-3-Chloro-2-propene-1-ol + NAD+ <=> trans-3-Chloroallyl aldehyde + NADH + H+ (R05233, EC 1.1.1.1). Catalysed by acetaldehyde dehydrogenase / alcohol dehydrogenase: adhE.
* cis-3-Chloro-2-propene-1-ol <=> cis-3-Chloroallyl aldehyde. cis-3-Chloro-2-propene-1-ol + NAD+ <=> cis-3-Chloroallyl aldehyde + NADH + H+ (R05234, EC 1.1.1.1). Catalysed by acetaldehyde dehydrogenase / alcohol dehydrogenase: adhE.
* D-Mannonate <=> 2-Dehydro-3-deoxy-D-gluconate. D-Mannonate <=> 2-Dehydro-3-deoxy-D-gluconate + H2O (R05606, EC 4.2.1.8). Catalysed by mannonate dehydratase: PYS63_01885.
* 1-Hydroxymethylnaphthalene <=> 1-Naphthaldehyde. 1-Hydroxymethylnaphthalene + NAD+ <=> 1-Naphthaldehyde + NADH + H+ (R06917, EC 1.1.1.1). Catalysed by acetaldehyde dehydrogenase / alcohol dehydrogenase: adhE.
* (2-Naphthyl)methanol <=> 2-Naphthaldehyde. (2-Naphthyl)methanol + NAD+ <=> 2-Naphthaldehyde + NADH + H+ (R06927, EC 1.1.1.1). Catalysed by acetaldehyde dehydrogenase / alcohol dehydrogenase: adhE.

Other genes on the map
* PYS63_04540: RbsD/FucU domain-containing protein [K02431; EC 5.1.3.29]

This pathway is Microbial metabolism in diverse environments - Amygdalobacter nucleatus.
KEGG pathway anq01120
Class: Pathway map

Modules complete in this genome
* Phosphate acetyltransferase-acetate kinase pathway, acetyl-CoA => acetate (M00579)
